One subsystem of EMBL GEMs Klebsiella oxytoca CAV1374, a genome-scale metabolic model of Klebsiella oxytoca CAV1374: 15 reactions and 30 genes.
The model file names no subsystems; reactions are grouped by the subsystem or pathway that their identifiers have in BiGG, VMH, KEGG or MetaCyc, so a group may be only a fragment of its pathway.

1. Fumarate reductase, EC 1.3.99.1
   2-Demethylmenaquinol 8 + Fumarate → 2-Demethylmenaquinone 8 + Succinate  (cytosol)
   Genes: WP_004097938.1 and WP_004097939.1 and WP_004097940.1 and WP_025107641.1

2. Succinyl-CoA synthetase (ADP-forming), EC 6.2.1.5
   ATP + Coenzyme A + Succinate ⇌ ADP + Phosphate + Succinyl-CoA  (cytosol)
   Genes: sucD [WP_004100288_1] and WP_004848923.1

3. Fumarase, EC 4.2.1.2
   Fumarate + H2O ⇌ L-Malate  (cytosol)
   Genes: WP_014229578.1 or WP_025105818.1 or WP_047723731.1

4. Malate dehydrogenase, EC 1.1.1.37
   L-Malate + Nicotinamide adenine dinucleotide ⇌ H+ + Nicotinamide adenine dinucleotide - reduced + Oxaloacetate  (cytosol)
   Genes: WP_032749825.1 or WP_032751499.1

5. Citrate synthase, EC 2.3.3.3
   Acetyl-CoA + H2O + Oxaloacetate → Citrate + Coenzyme A + H+  (cytosol)
   Genes: gltA [WP_004100276_1] or WP_014230079.1

6. Aconitase, EC 4.2.1.3
   Citrate ⇌ Isocitrate  (cytosol)
   Genes: WP_025106987.1 or WP_029946897.1 or WP_047724130.1

7. Aconitase (half-reaction B, Isocitrate hydro-lyase), EC 4.2.1.3
   Cis-Aconitate + H2O ⇌ Isocitrate  (cytosol)
   Genes: WP_025106987.1 or WP_029946897.1 or WP_047724130.1

8. Isocitrate dehydrogenase (NADP), EC 1.1.1.42
   Isocitrate + Nicotinamide adenine dinucleotide phosphate ⇌ 2-Oxoglutarate + CO2 + Nicotinamide adenine dinucleotide phosphate - reduced  (cytosol)
   Genes: WP_004131480.1

9. 2-Oxogluterate dehydrogenase, EC 2.3.1.61
   2-Oxoglutarate + Coenzyme A + Nicotinamide adenine dinucleotide → CO2 + Nicotinamide adenine dinucleotide - reduced + Succinyl-CoA  (cytosol)
   Genes: lpdA [WP_004098637_1] and WP_004130528.1 and WP_032748754.1

10. Aconitase (half-reaction A, Citrate hydro-lyase), EC 4.2.1.3
   Citrate ⇌ Cis-Aconitate + H2O  (cytosol)
   Genes: WP_025106987.1 or WP_029946897.1 or WP_047724130.1

11. Citrate lyase, EC 4.1.3.6
   Citrate → Acetate + Oxaloacetate  (cytosol)
   Genes: WP_014227881.1 and WP_025106468.1 and WP_025106475.1 and WP_047724527.1

12. Malate dehydrogenase (ubiquinone 8 as acceptor)
   L-Malate + Ubiquinone-8 → Oxaloacetate + Ubiquinol-8  (cytosol)
   Genes: WP_025106713.1 or WP_047723734.1

13. Malate dehydrogenase (menaquinone 8 as acceptor)
   L-Malate + Menaquinone 8 → Menaquinol 8 + Oxaloacetate  (cytosol)
   Genes: WP_025106713.1 or WP_047723734.1

14. Fumarate reductase
   Fumarate + Menaquinol 8 → Menaquinone 8 + Succinate  (cytosol)
   Genes: WP_004097938.1 and WP_004097939.1 and WP_004097940.1 and WP_025107641.1

15. Succinate dehydrogenase, EC 1.3.5.1
   Flavin adenine dinucleotide reduced + Fumarate → Flavin adenine dinucleotide oxidized + Succinate  (cytosol)
   Genes: sdhD [WP_004100278_1] and WP_004130526.1 and WP_014837839.1 and WP_025106368.1

Genes: WP_025106987.1, WP_029946897.1, WP_047724130.1, lpdA, WP_004130528.1, WP_032748754.1, WP_014227881.1, WP_025106468.1, WP_025106475.1, WP_047724527.1, gltA, WP_014230079.1, WP_004097938.1, WP_004097939.1, WP_004097940.1, WP_025107641.1, WP_014229578.1, WP_025105818.1, WP_047723731.1, WP_004131480.1, WP_032749825.1, WP_032751499.1, WP_025106713.1, WP_047723734.1, sdhD, WP_004130526.1, WP_014837839.1, WP_025106368.1, sucD, WP_004848923.1

Subsystem: Citric Acid Cycle